One subsystem of "'Nostoc azollae' 0708" (bernardnguyen/RetSynth), a genome-scale metabolic model of 'Nostoc azollae' 0708: 6 reactions and 1 gene.
The model file names no subsystems; reactions are grouped by the subsystem or pathway that their identifiers have in BiGG, VMH, KEGG or MetaCyc, so a group may be only a fragment of its pathway.

1. hydroxycinnamoyl-CoA:anthocyanidin 3,5-diglucoside 5-O-glucoside-6'''-O-hydroxycinnamoyltransferase, EC 2.3.1.153
   4-Coumaroyl-CoA + Pelargonin <-> CoA + Pelargonidin 3-O-beta-D-glucoside 5-O-(6-coumaroyl-beta-D-glucoside)  (cytosol)
   Genes: 551115_._6_._peg_._3117

2. hydroxycinnamoyl-CoA:anthocyanidin 3,5-diglucoside 5-O-glucoside-6'''-O-hydroxycinnamoyltransferase, EC 2.3.1.153
   Caffeoyl-CoA + Cyanin <-> CoA + Cyanidin 3-glucoside 5-caffeoylglucoside  (cytosol)
   Genes: 551115_._6_._peg_._3117

3. hydroxycinnamoyl-CoA:anthocyanidin 3,5-diglucoside 5-O-glucoside-6'''-O-hydroxycinnamoyltransferase, EC 2.3.1.153
   Caffeoyl-CoA + Delphin <-> CoA + Delphinidin 3-glucoside 5-caffoyl-glucoside  (cytosol)
   Genes: 551115_._6_._peg_._3117

4. hydroxycinnamoyl-CoA:anthocyanidin 3,5-diglucoside 5-O-glucoside-6'''-O-hydroxycinnamoyltransferase, EC 2.3.1.153
   4-Coumaroyl-CoA + Delphin <-> CoA + Delphinidin 3-O-beta-D-glucoside 5-O-(6-coumaroyl-beta-D-glucoside)  (cytosol)
   Genes: 551115_._6_._peg_._3117

5. hydroxycinnamoyl-CoA:anthocyanidin 3,5-diglucoside 5-O-glucoside-6'''-O-hydroxycinnamoyltransferase, EC 2.3.1.153
   Caffeoyl-CoA + Pelargonin <-> CoA + Pelargonidin 3-glucoside 5-caffeoylglucoside  (cytosol)
   Genes: 551115_._6_._peg_._3117

6. hydroxycinnamoyl-CoA:anthocyanidin 3,5-diglucoside 5-O-glucoside-6'''-O-hydroxycinnamoyltransferase, EC 2.3.1.153
   4-Coumaroyl-CoA + Cyanin <-> CoA + Cyanidin 3-O-beta-D-glucoside 5-O-(6-coumaroyl-beta-D-glucoside)  (cytosol)
   Genes: 551115_._6_._peg_._3117

Subsystem: Anthocyanin biosynthesis